# Cardiolipin Biosynthesis CL(10:0/14:1(9Z)/16:1(9Z)/28:1(11Z)) (SMP0003812, PW004610)

Organism: Saccharomyces cerevisiae
Category: Metabolite Pathway / Metabolic

## Description
The biosynthesis of cardiolipin (CL) begins in the endoplasmic reticulum. Glycerone phosphate interacts with an NADPH resulting in the release of NADP and glycerol 3-phosphate. Glycerol 3-phosphate reacts with glycerol-3-phosphate O-acyltransferase resulting in the release of 1-acyl-sn-glycerol 3-phosphate (lysophosphatidic acid or LysoPA). The resulting compound reacts with an acyl-CoA via lysophosphatidate acyltransferase, resulting in the release of a phosphatidic acid (PA or 1,2-diacyl-sn-glycerol 3-phosphate). Phosphatidic acid is transported to the mitochondrial outer membrane. Once in, it gets transported into the mitochondrial inner membrane. The phosphatidic acid reacts with cytidine triphosphate through a phosphatidate cytidyltransferase resulting in the release of a CDP-diacylglycerol (CDP-DG). The resulting compound reacts with a glycerol 3-phosphate through a CDP-diacylglycerol-glycerol-3-phosphate 3-phosphatidyltransferase resulting in the release of cytidine monophosphate and phosphatidylglycerophosphate (PGP). PGP reacts with phosphatidylglycerophosphatase GEP4 resulting in the release of phosphatidylglycerol (PG). PG reacts with a CDP-DG through a cardiolipin synthase resulting in the release of CL and cytidine monophosphate. Cardiolipin remodelling begins with the removal of an acyl chain to form 1-monolysocardiolipin (1-MLCL) via the lipase Cld1p. This is followed by the enzyme Taz1p transferring an acyl chain from a phospholipid (e.g. phosphatidylcholine) to reform cardiolipin.

## Reactions and transport
1. Hydrogen Ion + Glycerone phosphate + NADPH => NADP + Glycerol 3-phosphate
2. (2E)-Hexadecenoyl-CoA + Glycerol 3-phosphate => Coenzyme A + 1-palmitoylglycerol 3-phosphate; enzyme: Glycerol-3-phosphate O-acyltransferase (GPT2, SCT1)
3. Palmityl-CoA + 1-palmitoylglycerol 3-phosphate => Coenzyme A + PA(10:0/14:1(9Z)); enzyme: oleoyl-CoA: lysophosphatidate acyltransferase (LOA1, ALE1, TGL4, SLC1, TGL5)
4. Transport: PA(10:0/14:1(9Z)) [Endoplasmic Reticulum] => PA(10:0/14:1(9Z)) [Mitochondrial Outer Membrane]; transporter: ERMES COMPLEX (MMM1, MDM12, MDM10, MDM34)
5. Transport: PA(10:0/14:1(9Z)) [Mitochondrial Outer Membrane] => PA(10:0/14:1(9Z)) [Inner Membrane]; transporter: Ups1/Mdm35p heterodimer (UPS1, MDM35)
6. Cytidine triphosphate + PA(10:0/14:1(9Z)) + Hydrogen Ion => CDP-DG(10:0/14:1(9Z)) + Pyrophosphate; enzyme: Phosphatidate cytidylyltransferase (CDS1, TAM41); EC 2.7.7.41
7. CDP-DG(10:0/14:1(9Z)) + Glycerol 3-phosphate => Cytidine monophosphate + PGP(16:0/16:0) + Hydrogen Ion; enzyme: CDP-diacylglycerol--glycerol-3-phosphate 3-phosphatidyltransferase (PGS1); EC 2.7.8.5
8. Water + PGP(16:0/16:0) => PG(16:0/16:0) + Phosphate; enzyme: Phosphatidylglycerophosphatase GEP4, mitochondrial (GEP4); EC 3.1.3.27
9. PG(16:0/16:0) + CDP-DG(16:1(9Z)/28:1(11Z)) => Cytidine monophosphate + CL(10:0/14:1(9Z)/16:1(9Z)/28:1(11Z)) + Hydrogen Ion; enzyme: Cardiolipin synthase (CMP-forming) (CRD1); EC 2.7.8.41
10. CL(10:0/14:1(9Z)/16:1(9Z)/28:1(11Z)) => CL(10:0/14:1(9Z)/16:1(9Z)/28:1(11Z)) (the change is not specified)
11. CL(10:0/14:1(9Z)/16:1(9Z)/28:1(11Z)) => 1-MLCL(0:0/10:0/14:1(9Z)/16:1(9Z)); enzyme: lipase Cldp1 (CENPK1137D_3078)
12. 1-MLCL(0:0/10:0/14:1(9Z)/16:1(9Z)) => 2-MLCL(10:0/14:1(9Z)/16:1(9Z)/0:0)
13. 2-MLCL(10:0/14:1(9Z)/16:1(9Z)/0:0) => 2-MLCL(10:0/14:1(9Z)/16:1(9Z)/0:0) (the change is not specified)
14. 2-MLCL(10:0/14:1(9Z)/16:1(9Z)/0:0) => CL(10:0/14:1(9Z)/16:1(9Z)/28:1(11Z)); enzyme: transacylase Taz1p (CENPK1137D_1833)

## Proteins
Glycerol-3-phosphate O-acyltransferase 2 (GPT2, P36148); Glycerol-3-phosphate O-acyltransferase 1 (SCT1, P32784); acyl-CoA:lyso-phospholipid acyltransferase (ALE1, Q08548); Probable 1-acyl-sn-glycerol-3-phosphate acyltransferase (SLC1, P33333); Lipase 4 (TGL4, P36165); Lysophosphatidic acid:oleoyl-CoA acyltransferase 1 (LOA1, Q06508); Lipase 5 (TGL5, Q12043); CDP-diacylglycerol--glycerol-3-phosphate 3-phosphatidyltransferase (PGS1, P25578); Phosphatidate cytidylyltransferase, mitochondrial (TAM41, P53230); Phosphatidylglycerophosphatase GEP4, mitochondrial (GEP4, P38812); Protein UPS1, mitochondrial (UPS1, Q05776); Mitochondrial distribution and morphology protein 34 (MDM34, P53083); Phosphatidate cytidylyltransferase (CDS1, P38221); Mitochondrial distribution and morphology protein 35 (MDM35, O60200); Maintenance of mitochondrial morphology protein 1 (MMM1, P41800); Mitochondrial distribution and morphology protein 10 (MDM10, P18409); Mitochondrial distribution and morphology protein 12 (MDM12, Q92328); Cardiolipin synthase (CMP-forming) (CRD1, Q07560); lipase Cldp1 (CENPK1137D_3078, N1P9W4); transacylase Taz1p (CENPK1137D_1833, N1NWI7)

## Metabolites
(2E)-Hexadecenoyl-CoA; 1-MLCL(0:0/10:0/14:1(9Z)/16:1(9Z)); 1-palmitoylglycerol 3-phosphate; 2-MLCL(10:0/14:1(9Z)/16:1(9Z)/0:0); CDP-DG(10:0/14:1(9Z)); CDP-DG(16:1(9Z)/28:1(11Z)); CL(10:0/14:1(9Z)/16:1(9Z)/28:1(11Z)); Coenzyme A; Cytidine monophosphate; Cytidine triphosphate; Glycerol 3-phosphate; Glycerone phosphate; Hydrogen Ion; NADP; NADPH; PA(10:0/14:1(9Z)); PG(16:0/16:0); PGP(16:0/16:0); Palmityl-CoA; Phosphate; Pyrophosphate; Water

## References
PMID 8196651, PMID 7961476, PMID 15210723, PMID 7476212, PMID 8789261, PMID 9169874, PMID 11544256, PMID 8196765, PMID 24374639, PMID 7608137, PMID 1332308, PMID 8972579, PMID 8203164